One subsystem of bg11-EX_photon_e478.046-treatment_1h_31.5Context_Model (extrevaro/e-merlin), a genome-scale metabolic model of an organism or community that the file does not name: 19 reactions and 21 genes.
The model file names no subsystems; reactions are grouped by the subsystem or pathway that their identifiers have in BiGG, VMH, KEGG or MetaCyc, so a group may be only a fragment of its pathway.

reaction | equation | compartment | EC | gene rule | PMID
Amidase | H2O + Indole 3 acetamide C10H10N2O → Ammonium + Indole 3 acetate C10H8NO2 | cytosol | 3.5.1.4 | SGL_RS15160 | -
Amidase | H2O + 2 Phenylacetamide C8H9NO → Ammonium + Phenylacetic acid | cytosol | 3.5.1.11, 3.5.1.4 | SGL_RS15160 | -
3-deoxy-D-arabino-heptulosonate 7-phosphate synthetase | H2O + D-Erythrose 4-phosphate + Phosphoenolpyruvate → Phosphate + 2-Dehydro-3-deoxy-D-arabino-heptonate 7-phosphate | cytosol | 2.5.1.54 | SGL_RS03435 | -
3-dehydroquinate synthase | 2-Dehydro-3-deoxy-D-arabino-heptonate 7-phosphate → Phosphate + 3-Dehydroquinate | cytosol | 4.2.3.4 | SGL_RS09600 | -
3-dehydroquinate dehydratase, irreversible | 3-Dehydroquinate → H2O + 3-Dehydroshikimate | cytosol | 4.2.1.10 | SGL_RS06095 | -
Shikimate dehydrogenase | H+ + NADPH + 3-Dehydroshikimate → NADP+ + Shikimate | cytosol | 1.1.1.25, 1.1.1.282 | SGL_RS17415 | -
Shikimate kinase | ATP C10H12N5O13P3 + Shikimate → ADP C10H12N5O10P2 + H+ + Shikimate 5-phosphate | cytosol | 2.7.1.71 | SGL_RS03075 | -
3-phosphoshikimate 1-carboxyvinyltransferase | Phosphoenolpyruvate + Shikimate 5-phosphate → Phosphate + 5-O-(1-Carboxyvinyl)-3-phosphoshikimate | cytosol | 2.5.1.19 | SGL_RS11755 | -
Chorismate synthase | 5-O-(1-Carboxyvinyl)-3-phosphoshikimate → Phosphate + Chorismate | cytosol | 4.2.3.5 | SGL_RS06190 | -
Chorismate mutase | Chorismate → Prephenate | cytosol | 5.4.99.5 | SGL_RS15675 | -
Prephenate dehydrogenase | NAD+ + Prephenate → NADH + 3-(4-Hydroxyphenyl)pyruvate + CO2 | cytosol | 1.3.1.12 | SGL_RS09070 | -
Tyrosine transaminase | 2-Oxoglutarate + L-Tyrosine ⇌ 3-(4-Hydroxyphenyl)pyruvate + L-Glutamate | cytosol | 2.6.1.1, 2.6.1.5, 2.6.1.57 | SGL_RS08515 or SGL_RS13785 or SGL_RS16530 | -
Phenylalanine transaminase | 2-Oxoglutarate + L-Phenylalanine ⇌ L-Glutamate + Phenylpyruvate | cytosol | 2.6.1.1, 2.6.1.5, 2.6.1.57 | SGL_RS08515 or SGL_RS13785 or SGL_RS16530 | -
Prephenate dehydratase | H+ + Prephenate → H2O + CO2 + Phenylpyruvate | cytosol | 4.2.1.51, 4.2.1.91 | SGL_RS03135 | -
Anthranilate synthase | L-Glutamine + Chorismate → H+ + L-Glutamate + Pyruvate + Anthranilate | cytosol | 4.1.3.27 | SGL_RS02440 and SGL_RS13880 | -
Anthranilate phosphoribosyltransferase | 5-Phospho-alpha-D-ribose 1-diphosphate + Anthranilate → Diphosphate + N-(5-Phospho-D-ribosyl)anthranilate | cytosol | 2.4.2.18 | SGL_RS07485 | -
Phosphoribosylanthranilate isomerase (irreversible) | N-(5-Phospho-D-ribosyl)anthranilate → 1-(2-Carboxyphenylamino)-1-deoxy-D-ribulose 5-phosphate | cytosol | 5.3.1.24 | SGL_RS12060 | -
Indole-3-glycerol-phosphate synthase | H+ + 1-(2-Carboxyphenylamino)-1-deoxy-D-ribulose 5-phosphate → H2O + CO2 + C'-(3-Indolyl)-glycerol 3-phosphate | cytosol | 4.1.1.48 | SGL_RS16890 | -
Tryptophan synthase (indoleglycerol phosphate) | C'-(3-Indolyl)-glycerol 3-phosphate + L-Serine → H2O + Glyceraldehyde 3-phosphate + L-Tryptophan | cytosol | 4.2.1.20 | SGL_RS03395 and SGL_RS16740 | -

Genes: SGL_RS15675, SGL_RS06190, SGL_RS15160, SGL_RS07485, SGL_RS02440, SGL_RS13880, SGL_RS03435, SGL_RS16890, SGL_RS09600, SGL_RS06095, SGL_RS17415, SGL_RS03075, SGL_RS03395, SGL_RS16740, SGL_RS09070, SGL_RS03135, SGL_RS12060, SGL_RS11755, SGL_RS08515, SGL_RS13785, SGL_RS16530

Subsystem: Tyrosine, Tryptophan, and Phenylalanine Metabolism